AGORA2 Staphylococcus aureus subsp aureus 71193: Glutamate metabolism
Organism: Staphylococcus aureus subsp aureus 71193
7 reactions and 8 genes.

1. 1-pyrroline-5-carboxylate dehydrogenase, EC 1.5.1.12
   1-Pyrroline-5-carboxylate + 2 H2O + NAD+ => L-glutamate + H+ + NADH  (cytosol)
   Genes: ST398NM01_RS12750
   MetaNetX MNXR69619

2. Glutamine Synthetase, EC 6.3.1.2
   ATP + L-glutamate + Ammonium => ADP + L-glutamine + H+ + phosphate  (cytosol)
   Genes: 1155084.3.1126_18.peg
   Rhea 16172; KEGG R00253; MetaNetX MNXR100024

3. L-Glutamate:NADP+ oxidoreductase (transaminating), EC 1.4.1.13
   2 L-glutamate + NADP+ <=> 2-Oxoglutarate + L-glutamine + H+ + NADPH  (cytosol)
   Genes: ST398NM01_RS02005 and ST398NM01_RS02010
   MetaNetX MNXR31609

4. D-alanine transaminase, EC 2.6.1.21
   2-Oxoglutarate + D-alanine <=> D-Glutamate + Pyruvate  (cytosol)
   Genes: ST398NM01_RS08320
   MetaNetX MNXR629

5. glutamate racemase, EC 5.1.1.3
   D-Glutamate <=> L-glutamate  (cytosol)
   Genes: 1155084.3.963.peg
   MetaNetX MNXR31606

6. glutamate synthase (NADH2), EC 1.4.1.13
   2-Oxoglutarate + L-glutamine + H+ + NADH => 2 L-glutamate + NAD+  (cytosol)
   Genes: 1155084.3.389_1.peg or 1155084.3.390_2.peg
   MetaNetX MNXR31608

7. 1-pyrroline-5-carboxylate dehydrogenase, EC 1.5.1.12
   L-Glutamate 5-semialdehyde + H2O + NAD+ => L-glutamate + 2 H+ + NADH  (cytosol)
   Genes: ST398NM01_RS12750
   MetaNetX MNXR32297

Genes: ST398NM01_RS08320, 1155084.3.1126_18.peg, ST398NM01_RS02005, ST398NM01_RS02010, 1155084.3.963.peg, 1155084.3.389_1.peg, 1155084.3.390_2.peg, ST398NM01_RS12750